Pyruvate metabolism in an organism or community that the file does not name
Subsystem of Brevinema_sp_NWS_MAG_00003_testmultiplegenomes (TheMEMOLab/SalmonMicrobialGenomeAtlas_SMGA), a genome-scale metabolic model of an organism or community that the file does not name. It holds 7 reactions and 6 genes.

- Acetyl-CoA + Carboxybiotin-carboxyl-carrier protein → Holocarboxylase (biotin covalent bound to Lys residue of apoC) + Malonyl-CoA in the cytosol. Acetyl-CoA:carbon-dioxide ligase (ADP-forming), encoded by Brevinema_sp._NWS_MAG_00003__testmultiplegenomes.RAST.CDS.294.
- Acetate + ATP ⇌ Acetyl phosphate + ADP in the cytosol. acetate kinase (EC 2.7.2.1, 2.7.2.15), encoded by Brevinema_sp._NWS_MAG_00003__testmultiplegenomes.RAST.CDS.606.
- Acetyl-CoA + phosphate ⇌ Acetyl phosphate + CoA in the cytosol. phosphotransacetylase (EC 2.3.1.8), encoded by Brevinema_sp._NWS_MAG_00003__testmultiplegenomes.RAST.CDS.35.
- 2 Ferricytochrome c + L-lactate → 2 Ferrocytochrome C + 2 H+ + Pyruvate in the cytosol. L-Lactate dehydrogenase, irreversible, encoded by Brevinema_sp._NWS_MAG_00003__testmultiplegenomes.RAST.CDS.197.
- Acetyl-CoA + CO2 + Reduced ferredoxin ⇌ CoA + Oxidized ferredoxin + H+ + Pyruvate in the cytosol. Pyruvate-flavodoxin oxidoreductase (EC 1.2.7.-), encoded by Brevinema_sp._NWS_MAG_00003__testmultiplegenomes.RAST.CDS.982.
- L-lactate + Ubiquinone-8 → Pyruvate + Ubiquinol-8 in the cytosol. L-Lactate dehydrogenase (ubiquinone) (EC 1.1.2.3), encoded by Brevinema_sp._NWS_MAG_00003__testmultiplegenomes.RAST.CDS.1028.
- L-lactate + Menaquinone 8 → Menaquinol 8 + Pyruvate in the cytosol. L-Lactate dehydrogenase (menaquinone) (EC 1.1.2.3), encoded by Brevinema_sp._NWS_MAG_00003__testmultiplegenomes.RAST.CDS.1028.

Genes: Brevinema_sp._NWS_MAG_00003__testmultiplegenomes.RAST.CDS.294, Brevinema_sp._NWS_MAG_00003__testmultiplegenomes.RAST.CDS.606, Brevinema_sp._NWS_MAG_00003__testmultiplegenomes.RAST.CDS.197, Brevinema_sp._NWS_MAG_00003__testmultiplegenomes.RAST.CDS.1028, Brevinema_sp._NWS_MAG_00003__testmultiplegenomes.RAST.CDS.982, Brevinema_sp._NWS_MAG_00003__testmultiplegenomes.RAST.CDS.35